One subsystem of Generated from BioCyc Pathway/Genome Database (bernardnguyen/RetSynth), a genome-scale metabolic model of an organism or community that the file does not name: 5 reactions and 10 genes.

1. RXN-12078-GALACTITOL/NADP//ALPHA-D-GALACTOSE/NADPH/PROTON.48., EC 1.1.1.21
   galactitol + NADP+ ⇌ alpha-D-galactose + NADPH + H+  (CCO-CYTOSOL)
   Genes: (AT2G37770) or (G-12473) or (b3011) or (b0493) or (b4269) or (b0325)

2. RXN-12078-GALACTITOL/NADP//GALACTOSE/NADPH/PROTON.40., EC 1.1.1.21
   galactitol + NADP+ ⇌ beta-D-galactose + NADPH + H+  (CCO-CYTOSOL)
   Genes: (AT2G37770) or (G-12473) or (b3011) or (b0493) or (b4269) or (b0325)

3. D-Galactose:NADP+ 1-oxidoreductase, EC 1.1.1.21
   galactitol + NADP+ ⇌ Galactose + NADPH + H+  (CCO-CYTOSOL)
   Genes: (AT2G37770) or (G-12473) or (b3011) or (b0493) or (b4269) or (b0325)

4. D-galactitol dehydrogenase, EC 1.1.1.-
   galactitol + NAD+ ⇌ L-xylo-3-hexulose + NADH + H+  (CCO-CYTOSOL)
   Genes: (G-14955) or (G-10041)

5. L-xylo-3-hexulose reductase, EC 1.1.1.-
   NADPH + L-xylo-3-hexulose + H+ ⇌ D-sorbitol + NADP+  (CCO-CYTOSOL)
   Genes: (G-27151) or (G-27150)

Genes: AT2G37770, G-12473, b3011, b0493, b4269, b0325, G-27151, G-27150, G-14955, G-10041

Subsystem: D-galactose degradation IV